One subsystem of AGORA2 Bacillus cereus VD169, a genome-scale metabolic model of Bacillus cereus VD169, version 2.01: 202 reactions and 90 genes (part 2 of 2).

- 1-isotetradecanoyl-sn-glycerol 3-phosphate (12-methyl-tridecanoyl, iso-C14) + fa1coa,Iso-C14:0 CoA Isotetradecanoyl-CoA → CoA + H+ + 1,2-diisotetradecanoyl-sn-glycerol 3-phosphate (12-methyl-tridecanoyl, iso-C14) in the cytosol. isotetradecanoyl-1-acylglycerol-3-phosphate O-acyltransferase (EC 2.3.1.51), encoded by IKA_RS00650 or IKA_RS10085 or WP_000616577.1 or WP_000277778.1.
- CTP + H+ + 1,2-diisotetradecanoyl-sn-glycerol 3-phosphate (12-methyl-tridecanoyl, iso-C14) → CDP-1,2-diisotetradecanoylglycerol (12-methyl-tridecanoyl, iso-C14) + Diphosphate in the cytosol. isotetradecanoyl-phosphatidate cytidylyltransferase (EC 2.7.7.41), encoded by WP_000813592.1 or IKA_RS17810.
- CDP-1,2-diisotetradecanoylglycerol (12-methyl-tridecanoyl, iso-C14) + Glycerol 3-phosphate → CMP + H+ + Phosphatidylglycerophosphate (12-methyltridecanoyl, iso-C14) in the cytosol. isotetradecanoyl-CDPdiacylglycerolsn-glycerol-3-phosphate 3-phosphatidyltransferase (EC 2.7.8.5), encoded by IKA_RS17610 or WP_001052967.1.
- H2O + Phosphatidylglycerophosphate (12-methyltridecanoyl, iso-C14) → Phosphatidylglycerol (12-methyltridecanoyl, iso-C14) + phosphate in the cytosol. isotetradecanoyl-Phosphatidylglycerophosphate phosphohydrolase (EC 3.1.3.27), encoded by WP_000665103.1 or (IKA_RS05920 or IKA_RS10420 or WP_000868582.1 or IKA_RS22760).
- CDP-1,2-diisotetradecanoylglycerol (12-methyl-tridecanoyl, iso-C14) + L-serine → CMP + H+ + Phosphatidylserine (12-methyl-tridecanoyl, iso-C14) in the cytosol. isotetradecanoyl-CDPdiacylglycerol-serine O-phosphatidyltransferase (EC 2.7.8.8), encoded by IKA_RS16265 or WP_000285417.1 or IKA_RS06570 or WP_000483080.1 or IKA_RS04450 or WP_000008338.1.
- H+ + Phosphatidylserine (12-methyl-tridecanoyl, iso-C14) → CO2 + Phosphatidylethanolamine (12-methyl-tridecanoyl, iso-C14) in the cytosol. isotetradecanoyl-phosphatidylserine decarboxylase (EC 4.1.1.65), encoded by IKA_RS20475 or WP_001255003.1.
- Glycerol 3-phosphate + H+ + fa3coa,Iso-C15:0 CoA Isopentadecanoyl-CoA → 1-isopentadecanoyl-sn-glycerol 3-phosphate (13-methyl-tetradecanoyl, iso-C15) + CoA in the cytosol. isopentadecanoyl-glycerol-3-phosphate O-acyltransferase (EC 2.3.1.15), encoded by (WP_000610870.1 or WP_000258974.1) or (IKA_RS17965 and IKA_RS16760).
- 1-isopentadecanoyl-sn-glycerol 3-phosphate (13-methyl-tetradecanoyl, iso-C15) + fa3coa,Iso-C15:0 CoA Isopentadecanoyl-CoA → CoA + H+ + 1,2-diisopentadecanoyl-sn-glycerol 3-phosphate (13-methyl-tetradecanoyl, iso-C15) in the cytosol. isopentadecanoyl-1-acylglycerol-3-phosphate O-acyltransferase (EC 2.3.1.51), encoded by WP_000616577.1 or IKA_RS10085 or WP_000277778.1 or IKA_RS00650.
- CTP + H+ + 1,2-diisopentadecanoyl-sn-glycerol 3-phosphate (13-methyl-tetradecanoyl, iso-C15) → CDP-1,2-diisopentadecanoylglycerol (13-methyl-tetradecanoyl, iso-C15) + Diphosphate in the cytosol. isopentadecanoyl-phosphatidate cytidylyltransferase (EC 2.7.7.41), encoded by WP_000813592.1 or IKA_RS17810.
- CDP-1,2-diisopentadecanoylglycerol (13-methyl-tetradecanoyl, iso-C15) + Glycerol 3-phosphate → CMP + H+ + Phosphatidylglycerophosphate (13-methyltetradecanoyl, iso-C15) in the cytosol. isopentadecanoyl-CDPdiacylglycerolsn-glycerol-3-phosphate 3-phosphatidyltransferase (EC 2.7.8.5), encoded by WP_001052967.1 or IKA_RS17610.
- H2O + Phosphatidylglycerophosphate (13-methyltetradecanoyl, iso-C15) → Phosphatidylglycerol (13-methyltetradecanoyl, iso-C15) + phosphate in the cytosol. isopentadecanoyl-Phosphatidylglycerophosphate phosphohydrolase (EC 3.1.3.27), encoded by WP_000665103.1 or (IKA_RS10420 or IKA_RS05920 or IKA_RS22760 or WP_000868582.1).
- CDP-1,2-diisopentadecanoylglycerol (13-methyl-tetradecanoyl, iso-C15) + L-serine → CMP + H+ + Phosphatidylserine (13-methyl-tetradecanoyl, iso-C15) in the cytosol. isopentadecanoyl-CDPdiacylglycerol-serine O-phosphatidyltransferase (EC 2.7.8.8), encoded by WP_000483080.1 or WP_000285417.1 or IKA_RS16265 or IKA_RS06570 or WP_000008338.1 or IKA_RS04450.
- H+ + Phosphatidylserine (13-methyl-tetradecanoyl, iso-C15) → CO2 + Phosphatidylethanolamine (13-methyl-tetradecanoyl, iso-C15) in the cytosol. isopentadecanoyl-phosphatidylserine decarboxylase (EC 4.1.1.65), encoded by WP_001255003.1 or IKA_RS20475.
- Glycerol 3-phosphate + H+ + fa6coa,Iso-C16:0 CoA Isohexadecanoyl-CoA → 1-isohexadecanoyl-sn-glycerol 3-phosphate (14-methyl-pentadecanoyl, iso-C16) + CoA in the cytosol. isohexadecanoyl-glycerol-3-phosphate O-acyltransferase (EC 2.3.1.15), encoded by (WP_000610870.1 or WP_000258974.1) or (IKA_RS17965 and IKA_RS16760).
- 1-isohexadecanoyl-sn-glycerol 3-phosphate (14-methyl-pentadecanoyl, iso-C16) + fa6coa,Iso-C16:0 CoA Isohexadecanoyl-CoA → CoA + H+ + 1,2-diisohexadecanoyl-sn-glycerol 3-phosphate (14-methyl-pentadecanoyl, iso-C16) in the cytosol. isohexadecanoyl-1-acylglycerol-3-phosphate O-acyltransferase (EC 2.3.1.51), encoded by IKA_RS10085 or WP_000616577.1 or WP_000277778.1 or IKA_RS00650.
- CTP + H+ + 1,2-diisohexadecanoyl-sn-glycerol 3-phosphate (14-methyl-pentadecanoyl, iso-C16) → CDP-1,2-diisohexadecanoylglycerol (14-methyl-pentadecanoyl, iso-C16) + Diphosphate in the cytosol. isohexadecanoyl-phosphatidate cytidylyltransferase (EC 2.7.7.41), encoded by WP_000813592.1 or IKA_RS17810.
- CDP-1,2-diisohexadecanoylglycerol (14-methyl-pentadecanoyl, iso-C16) + Glycerol 3-phosphate → CMP + H+ + Phosphatidylglycerophosphate (14-methylpentadecanoyl, iso-C16) in the cytosol. isohexadecanoyl-CDPdiacylglycerolsn-glycerol-3-phosphate 3-phosphatidyltransferase (EC 2.7.8.5), encoded by WP_001052967.1 or IKA_RS17610.
- H2O + Phosphatidylglycerophosphate (14-methylpentadecanoyl, iso-C16) → Phosphatidylglycerol (14-methylpentadecanoyl, iso-C16) + phosphate in the cytosol. isohexadecanoyl-Phosphatidylglycerophosphate phosphohydrolase (EC 3.1.3.27), encoded by WP_000665103.1 or (WP_000868582.1 or IKA_RS22760 or IKA_RS10420 or IKA_RS05920).
- CDP-1,2-diisohexadecanoylglycerol (14-methyl-pentadecanoyl, iso-C16) + L-serine → CMP + H+ + Phosphatidylserine (14-methyl-pentadecanoyl, iso-C16) in the cytosol. isohexadecanoyl-CDPdiacylglycerol-serine O-phosphatidyltransferase (EC 2.7.8.8), encoded by IKA_RS04450 or WP_000008338.1 or IKA_RS06570 or IKA_RS16265 or WP_000285417.1 or WP_000483080.1.
- H+ + Phosphatidylserine (14-methyl-pentadecanoyl, iso-C16) → CO2 + Phosphatidylethanolamine (14-methyl-pentadecanoyl, iso-C16) in the cytosol. isohexadecanoyl-phosphatidylserine decarboxylase (EC 4.1.1.65), encoded by WP_001255003.1 or IKA_RS20475.
- Glycerol 3-phosphate + fa11coa, Iso-C17:0 CoA Isoheptadecanoyl-CoA → 1-isoheptadecanoyl-sn-glycerol 3-phosphate (15-methyl-hexadecanoyl, iso-C17) + CoA in the cytosol. isoheptadecanoyl-glycerol-3-phosphate O-acyltransferase (EC 2.3.1.15), encoded by (WP_000258974.1 or WP_000610870.1) or (IKA_RS17965 and IKA_RS16760).
- 1-isoheptadecanoyl-sn-glycerol 3-phosphate (15-methyl-hexadecanoyl, iso-C17) + fa11coa, Iso-C17:0 CoA Isoheptadecanoyl-CoA → CoA + 1,2-diisoheptadecanoyl-sn-glycerol 3-phosphate (15-methyl-hexadecanoyl, iso-C17) in the cytosol. isoheptadecanoyl-1-acylglycerol-3-phosphate O-acyltransferase (EC 2.3.1.51), encoded by WP_000277778.1 or IKA_RS10085 or WP_000616577.1 or IKA_RS00650.
- CTP + H+ + 1,2-diisoheptadecanoyl-sn-glycerol 3-phosphate (15-methyl-hexadecanoyl, iso-C17) → CDP-1,2-diisoheptadecanoylglycerol (15-methyl-hexadecanoyl, iso-C17) + Diphosphate in the cytosol. isoheptadecanoyl-phosphatidate cytidylyltransferase (EC 2.7.7.41), encoded by IKA_RS17810 or WP_000813592.1.
- CDP-1,2-diisoheptadecanoylglycerol (15-methyl-hexadecanoyl, iso-C17) + Glycerol 3-phosphate → CMP + H+ + Phosphatidylglycerophosphate (15-methyl-hexadecanoyl, iso-C17) in the cytosol. isoheptadecanoyl-CDPdiacylglycerolsn-glycerol-3-phosphate 3-phosphatidyltransferase (EC 2.7.8.5), encoded by IKA_RS17610 or WP_001052967.1.
- H2O + Phosphatidylglycerophosphate (15-methyl-hexadecanoyl, iso-C17) → Phosphatidylglycerol (15-methyl-hexadecanoyl, iso-C17) + phosphate in the cytosol. isoheptadecanoyl-Phosphatidylglycerophosphate phosphohydrolase (EC 3.1.3.27), encoded by WP_000665103.1 or (IKA_RS10420 or IKA_RS05920 or WP_000868582.1 or IKA_RS22760).
- CDP-1,2-diisoheptadecanoylglycerol (15-methyl-hexadecanoyl, iso-C17) + L-serine → CMP + H+ + Phosphatidylserine (15-methyl-hexadecanoyl, iso-C17) in the cytosol. isoheptadecanoyl-CDPdiacylglycerol-serine O-phosphatidyltransferase (EC 2.7.8.8), encoded by WP_000483080.1 or WP_000285417.1 or IKA_RS16265 or IKA_RS06570 or WP_000008338.1 or IKA_RS04450.
- H+ + Phosphatidylserine (15-methyl-hexadecanoyl, iso-C17) → CO2 + Phosphatidylethanolamine (15-methyl-hexadecanoyl, iso-C17) in the cytosol. isoheptadecanoyl-phosphatidylserine decarboxylase (EC 4.1.1.65), encoded by IKA_RS20475 or WP_001255003.1.
- H2O + 1,2-diisoheptadecanoyl-sn-glycerol 3-phosphate (15-methyl-hexadecanoyl, iso-C17) → 1,2-Diisoheptadecanoyl-sn-glycerol + phosphate in the cytosol. isoheptadecanoyl-phosphatidic acid phosphatase (EC 3.1.3.4), no gene assigned.
- 1,2-Diisoheptadecanoyl-sn-glycerol + ATP → ADP + H+ + 1,2-diisoheptadecanoyl-sn-glycerol 3-phosphate (15-methyl-hexadecanoyl, iso-C17) in the cytosol. isoheptadecanoyl-Diacylglycerol kinase (EC 2.7.1.107), encoded by WP_000715464.1 or WP_000977679.1 or IKA_RS20285 or WP_000085779.1.
- CTP + Glycerol 3-phosphate + H+ → CDPglycerol + Diphosphate in the cytosol. glycerol-3-phosphate cytidylyltransferase (EC 2.7.7.39), no gene assigned.
- Glycerol 3-phosphate + NAD+ ⇌ Dihydroxyacetone phosphate + H+ + NADH in the cytosol. Glycerol-3-Phosphate Dehydrogenase (NAD) (EC 1.1.1.94), encoded by IKA_RS07015 or IKA_RS07015.
- Dihydroxyacetone phosphate + H2O → glycerone + phosphate in the cytosol. Alkaline Phosphatase (EC 3.1.3.1), encoded by WP_000418944.1 or WP_000347517.1 or WP_000714912.1 or IKA_RS20515 or WP_000935912.1 or WP_000434872.1 or WP_000880691.1 or WP_000454754.1 or IKA_RS13780 or WP_000435017.1.
- Acyl coenzyme A + Dihydroxyacetone phosphate ⇌ 1-acylglycerone 3-phosphate(2-) + CoA + H+ in the cytosol. Acyl-CoA:glycerone-phosphate O-acyltransferase, encoded by WP_001121526.1 or IKA_RS25895.
- Glycerol 3-phosphate + NADP+ → Dihydroxyacetone phosphate + H+ + NADPH in the cytosol. glycerol-3-phosphate dehydrogenase (NADP) (EC 1.1.1.94), encoded by IKA_RS07015 or IKA_RS07015.
- Glycerol 3-phosphate + Ubiquinone-8 → Dihydroxyacetone phosphate + Ubiquinol-8 in the cytosol. glycerol-3-phosphate dehydrogenase (ubiquinone-8) (EC 1.1.99.5), encoded by WP_000672834.1.
- Glycerol 3-phosphate + Menaquinone 8 → Dihydroxyacetone phosphate + Menaquinol 8 in the cytosol. glycerol-3-phosphate dehydrogenase (menaquinone-8) (EC 1.1.99.5), encoded by IKA_RS04780.
- 2-Demethylmenaquinone 8 + Glycerol 3-phosphate → 2-Demethylmenaquinol 8 + Dihydroxyacetone phosphate in the cytosol. glycerol-3-phosphate dehydrogenase (demethylmenaquinone-8) (EC 1.1.99.5), encoded by IKA_RS04780.
- FAD + Glycerol 3-phosphate → Dihydroxyacetone phosphate + FADH2 in the cytosol. glycerol 3 phosphate dehydrogenase FAD irreversible, encoded by IKA_RS04780 or WP_000672834.1.
- CDP-1,2-ditetradecanoylglycerol + L-serine → CMP + H+ + phosphatidylserine (ditetradecanoyl, n-C14:0) in the cytosol. Phosphatidylserine syntase (n-C14:0) (EC 2.7.8.8), encoded by WP_000008338.1 or IKA_RS04450 or WP_000483080.1 or IKA_RS16265 or WP_000285417.1 or IKA_RS06570.
- H+ + phosphatidylserine (ditetradecanoyl, n-C14:0) → CO2 + phosphatidylethanolamine (ditetradecanoyl, n-C14:0) in the cytosol. Phosphatidylserine decarboxylase (n-C14:0) (EC 4.1.1.65), encoded by WP_001255003.1 or IKA_RS20475.
- 1,2-Dianteisopentadecanoyl-sn-glycerol + UDPglucose ⇌ H+ + Monoglucosyl-1,2 dianteisopentadecanoylglycerol + UDP in the cytosol. anteisopentadecanoyl-UDP-glucosyltransferase (monoglucosyl), encoded by IKA_RS01990.
- Monoglucosyl-1,2 dianteisopentadecanoylglycerol + UDPglucose ⇌ Diglucosyl-1,2 dianteisopentadecanoylglycerol + H+ + UDP in the cytosol. anteisopentadecanoyl-UDP-glucosyltransferase (diglucosyl), encoded by IKA_RS01990.
- Acetyl-CoA + H2O + 2,3,4,5-Tetrahydrodipicolinate ⇌ N Acetyl L 2 amino 6 oxopimelate + CoA in the cytosol. apolipoprotein N acyl transferase (EC 2.3.1.-), encoded by 1053241.3.3716.peg.
- ATP + CoA + Pimelate → AMP + Pimeloyl-CoA + Diphosphate in the cytosol. 6-carboxyhexanoate-CoA ligase (EC 6.2.1.14), no gene assigned.
- CTP + D-Fructose 6-phosphate ⇌ CDP + D-Fructose 1,6-bisphosphate + H+ in the cytosol. CTP:D-fructose-6-phosphate 1-phosphotransferase, encoded by WP_000148218.1 or IKA_RS26405 or IKA_RS26400.
- D-Galactosyldiacylglycerol + 2 H2O ⇌ Galactosylglycerol + 2 R total + 2 H+ in the cytosol. 1,2-Diacyl-3-beta-D-galactosyl-sn-glycerol acylhydrolase, encoded by IKA_RS11850.
- 1,2-Diacyl-sn-glycerol (didodecanoyl, n-C12:0) + ATP → ADP + H+ + 1,2-didodecanoyl-sn-glycerol 3-phosphate in the cytosol. diacylglycerol kinase (n-C12:0) (EC 2.7.1.107), encoded by WP_000715464.1 or IKA_RS20285 or WP_000977679.1 or WP_000085779.1.
- 1,2-Diacyl-sn-glycerol (ditetradecanoyl, n-C14:0) + ATP → ADP + H+ + 1,2-ditetradecanoyl-sn-glycerol 3-phosphate in the cytosol. diacylglycerol kinase (n-C14:0) (EC 2.7.1.107), encoded by WP_000085779.1 or WP_000977679.1 or WP_000715464.1 or IKA_RS20285.
- 1,2-Diacyl-sn-glycerol (ditetradec-7-enoyl, n-C14:1) + ATP → ADP + H+ + 1,2-ditetradec-7-enoyl-sn-glycerol 3-phosphate in the cytosol. diacylglycerol kinase (n-C14:1) (EC 2.7.1.107), encoded by WP_000085779.1 or WP_000715464.1 or WP_000977679.1 or IKA_RS20285.
- 1,2-Diacyl-sn-glycerol (dihexadecanoyl, n-C16:0) + ATP → ADP + H+ + 1,2-dihexadecanoyl-sn-glycerol 3-phosphate in the cytosol. diacylglycerol kinase (n-C16:0) (EC 2.7.1.107), encoded by IKA_RS20285 or WP_000715464.1 or WP_000977679.1 or WP_000085779.1.
- 1,2-Diacyl-sn-glycerol (dihexadec-9-enoyl, n-C16:1) + ATP → ADP + H+ + 1,2-dihexadec-9-enoyl-sn-glycerol 3-phosphate in the cytosol. diacylglycerol kinase (n-C16:1) (EC 2.7.1.107), encoded by WP_000085779.1 or WP_000715464.1 or WP_000977679.1 or IKA_RS20285.
- 1,2-Diacyl-sn-glycerol (dioctadec-11-enoyl, n-C18:1) + ATP → ADP + H+ + 1,2-dioctadec-11-enoyl-sn-glycerol 3-phosphate in the cytosol. diacylglycerol kinase (n-C18:1) (EC 2.7.1.107), encoded by WP_000085779.1 or IKA_RS20285 or WP_000715464.1 or WP_000977679.1.
- (2-Aminoethyl)phosphonate + CTP + H+ → CMP-2-aminoethylphosphonate + Diphosphate in the cytosol. Ethanolamine-Phosphate Cytidylyltransferase (EC 2.7.7.14), encoded by IKA_RS20445.
- sn-Glycero-3-phosphocholine + H2O → Choline + Glycerol 3-phosphate + H+ in the cytosol. Glycerophosphodiester Phosphodiesterase (Glycerophosphocholine) (EC 3.1.4.2, 3.1.4.46), encoded by (WP_000725659.1 or IKA_RS02505 or WP_002183073.1 or IKA_RS19610 or WP_001226350.1 or WP_001164716.1 or IKA_RS27825 or IKA_RS27830 or IKA_RS25740 or WP_000042779.1) or (IKA_RS12160 or IKA_RS16195).
- Choline + NADP+ ⇌ betaine aldehyde + H+ + NADPH in the cytosol. Choline dehydrogenase (NADP), encoded by IKA_RS12075 or WP_000645273.1 or WP_001214236.1 or WP_000646268.1 or IKA_RS20630 or IKA_RS10220 or WP_000644515.1 or WP_001158674.1.
- cholesterol + Phosphatidylcholine → lysophosphatidylcholine + cholesterol ester in the cytosol. Phosphatidylcholine:Sterol O-Acyltransferase (EC 2.3.1.43), encoded by IKA_RS19335 or WP_001077293.1.
- 2-Acyl-Sn-Glycero-3-Phosphocholine ⇌ lysophosphatidylcholine in the cytosol. Lysolecithin 2,3-acylmutase, encoded by IKA_RS00455 or WP_000521476.1.
- 1-(1-Alkenyl)-Sn-Glycero-3-Phosphoethanolamine + H2O → 1-(1-Alkenyl)-Sn-Glycerol + O-phosphonatoethanaminium(1-) + H+ in the cytosol. Lysoplasmalogen Ethanolamine Phosphohydrolase (EC 3.1.4.38), encoded by WP_000676803.1.
- CTP + O-phosphonatoethanaminium(1-) + H+ → CDP-ethanolamine(1-) + Diphosphate in the cytosol. Phosphoethanolamine Cytidyltransferase (EC 2.7.7.14), encoded by IKA_RS20445.
- 1-alkyl 2-acylglycerol + CDP-ethanolamine(1-) + H+ → 1-alkyl 2-acylglycerol 3-phosphoethanolamine + CMP + H2O in the cytosol. Alkyl Acylglycerol Phosphoethanolamine Transferase, encoded by WP_000893060.1 or IKA_RS18265.
- 1,2-Dianteisopentadecanoyl-sn-glycerol + ATP → ADP + H+ + 1,2-dianteisopentadecanoyl-sn-glycerol 3-phosphate (12-methyl-tetradecanoyl, anteiso-C15) in the cytosol. anteisopentadecanoyl-Diacylglycerol kinase (EC 2.7.1.107), encoded by IKA_RS20285 or WP_000715464.1 or WP_000977679.1 or WP_000085779.1.
- 1,2-Diisohexadecanoyl-sn-glycerol + ATP → ADP + H+ + 1,2-diisohexadecanoyl-sn-glycerol 3-phosphate (14-methyl-pentadecanoyl, iso-C16) in the cytosol. isohexadecanoyl-Diacylglycerol kinase (EC 2.7.1.107), encoded by WP_000085779.1 or WP_000977679.1 or WP_000715464.1 or IKA_RS20285.
- 1,2-Diisopentadecanoyl-sn-glycerol + ATP → ADP + H+ + 1,2-diisopentadecanoyl-sn-glycerol 3-phosphate (13-methyl-tetradecanoyl, iso-C15) in the cytosol. isopentadecanoyl-Diacylglycerol kinase (EC 2.7.1.107), encoded by WP_000977679.1 or WP_000715464.1 or IKA_RS20285 or WP_000085779.1.
- 1,2-Diisotetradecanoyl-sn-glycerol + ATP → ADP + H+ + 1,2-diisotetradecanoyl-sn-glycerol 3-phosphate (12-methyl-tridecanoyl, iso-C14) in the cytosol. isotetradecanoyl-Diacylglycerol kinase (EC 2.7.1.107), encoded by WP_000085779.1 or WP_000715464.1 or WP_000977679.1 or IKA_RS20285.
- 1-Acyl-sn-glycero-3-phosphoethanolamine (n-C12:0) + H2O → laurate + sn-Glycero-3-phosphoethanolamine + H+ in the cytosol. Lysophospholipase L1 (2-acylglycerophosphoethanolamine, n-C12:0) (EC 3.1.1.5), encoded by IKA_RS08465 or IKA_RS22750.
- sn-Glycero-3-phosphoethanolamine + H2O → Ethanolamine + Glycerol 3-phosphate + H+ in the cytosol. Glycerophosphodiester phosphodiesterase (Glycerophosphoethanolamine) (EC 3.1.4.46), encoded by (WP_000725659.1 or WP_001226350.1 or WP_001164716.1 or IKA_RS19610 or WP_002183073.1 or IKA_RS02505 or IKA_RS27825 or WP_000042779.1 or IKA_RS25740 or IKA_RS27830) or (IKA_RS12160 or IKA_RS16195).
- 1-Acyl-sn-glycero-3-phosphoethanolamine (n-C14:0) + H2O → sn-Glycero-3-phosphoethanolamine + H+ + tetradecanoate (n-C14:0) in the cytosol. Lysophospholipase L1 (2-acylglycerophosphoethanolamine, n-C14:0) (EC 3.1.1.5), encoded by IKA_RS08465 or IKA_RS22750.
- 1-Acyl-sn-glycero-3-phosphoethanolamine (n-C14:1) + H2O → sn-Glycero-3-phosphoethanolamine + H+ + tetradecenoate (n-C14:1) in the cytosol. Lysophospholipase L1 (2-acylglycerophosphoethanolamine, n-C14:1) (EC 3.1.1.5), encoded by IKA_RS22750 or IKA_RS08465.
- 1-Acyl-sn-glycero-3-phosphoethanolamine (n-C16:0) + H2O → sn-Glycero-3-phosphoethanolamine + H+ + Hexadecanoate (n-C16:0) in the cytosol. Lysophospholipase L1 (2-acylglycerophosphoethanolamine, n-C16:0) (EC 3.1.1.5), encoded by IKA_RS22750 or IKA_RS08465.
- 1-Acyl-sn-glycero-3-phosphoethanolamine (n-C16:1) + H2O → sn-Glycero-3-phosphoethanolamine + H+ + Hexadecenoate (n-C16:1) in the cytosol. Lysophospholipase L1 (2-acylglycerophosphoethanolamine, n-C16:1) (EC 3.1.1.5), encoded by IKA_RS08465 or IKA_RS22750.
- 1-Acyl-sn-glycero-3-phosphoethanolamine (n-C18:0) + H2O → sn-Glycero-3-phosphoethanolamine + H+ + octadecanoate (n-C18:0) in the cytosol. Lysophospholipase L1 (2-acylglycerophosphoethanolamine, n-C18:0) (EC 3.1.1.5), encoded by IKA_RS22750 or IKA_RS08465.
- 1-Acyl-sn-glycero-3-phosphoethanolamine (n-C18:1) + H2O → sn-Glycero-3-phosphoethanolamine + H+ + octadecenoate (n-C18:1) in the cytosol. Lysophospholipase L1 (2-acylglycerophosphoethanolamine, n-C18:1) (EC 3.1.1.5), encoded by IKA_RS08465 or IKA_RS22750.
- 1-Acyl-sn-glycero-3-phosphoglycerol (n-C12:0) + H2O → laurate + Glycerophosphoglycerol + H+ in the cytosol. Lysophospholipase L1 (2-acylglycerophosphoglycerol, n-C12:0) (EC 3.1.1.5), encoded by IKA_RS22750 or IKA_RS08465.
- Glycerophosphoglycerol + H2O → Glycerol 3-phosphate + Glycerol + H+ in the cytosol. Glycerophosphodiester phosphodiesterase (Glycerophosphoglycerol) (EC 3.1.4.46), encoded by (IKA_RS02505 or WP_002183073.1 or IKA_RS19610 or WP_001226350.1 or WP_001164716.1 or WP_000725659.1 or IKA_RS27830 or WP_000042779.1 or IKA_RS25740 or IKA_RS27825) or (IKA_RS12160 or IKA_RS16195).
- 1-Acyl-sn-glycero-3-phosphoglycerol (n-C14:0) + H2O → Glycerophosphoglycerol + H+ + tetradecanoate (n-C14:0) in the cytosol. Lysophospholipase L1 (2-acylglycerophosphoglycerol, n-C14:0) (EC 3.1.1.5), encoded by IKA_RS08465 or IKA_RS22750.
- 1-Acyl-sn-glycero-3-phosphoglycerol (n-C14:1) + H2O → Glycerophosphoglycerol + H+ + tetradecenoate (n-C14:1) in the cytosol. Lysophospholipase L1 (2-acylglycerophosphoglycerol, n-C14:1) (EC 3.1.1.5), encoded by IKA_RS08465 or IKA_RS22750.
- 1-Acyl-sn-glycero-3-phosphoglycerol (n-C16:0) + H2O → Glycerophosphoglycerol + H+ + Hexadecanoate (n-C16:0) in the cytosol. Lysophospholipase L1 (2-acylglycerophosphoglycerol, n-C16:0) (EC 3.1.1.5), encoded by IKA_RS08465 or IKA_RS22750.
- 1-Acyl-sn-glycero-3-phosphoglycerol (n-C16:1) + H2O → Glycerophosphoglycerol + H+ + Hexadecenoate (n-C16:1) in the cytosol. Lysophospholipase L1 (2-acylglycerophosphoglycerol, n-C16:1) (EC 3.1.1.5), encoded by IKA_RS08465 or IKA_RS22750.
- 1-Acyl-sn-glycero-3-phosphoglycerol (n-C18:0) + H2O → Glycerophosphoglycerol + H+ + octadecanoate (n-C18:0) in the cytosol. Lysophospholipase L1 (2-acylglycerophosphoglycerol, n-C18:0) (EC 3.1.1.5), encoded by IKA_RS08465 or IKA_RS22750.
- 1-Acyl-sn-glycero-3-phosphoglycerol (n-C18:1) + H2O → Glycerophosphoglycerol + H+ + octadecenoate (n-C18:1) in the cytosol. Lysophospholipase L1 (2-acylglycerophosphoglycerol, n-C18:1) (EC 3.1.1.5), encoded by IKA_RS22750 or IKA_RS08465.
- 2-dodecanoyl-sn-glycerol 3-phosphate + H2O → laurate + Glycerol 3-phosphate + 2 H+ in the cytosol. Lysophospholipase L2 (2-acylglycerophosphotidate, n-C12:0) (EC 3.1.1.5), encoded by IKA_RS08465 or IKA_RS22750.
- 2-tetradecanoyl-sn-glycerol 3-phosphate + H2O → Glycerol 3-phosphate + 2 H+ + tetradecanoate (n-C14:0) in the cytosol. Lysophospholipase L2 (2-acylglycerophosphotidate, n-C14:0) (EC 3.1.1.5), encoded by IKA_RS22750 or IKA_RS08465.
- 2-tetradec-7-enoyl-sn-glycerol 3-phosphate + H2O → Glycerol 3-phosphate + 2 H+ + tetradecenoate (n-C14:1) in the cytosol. Lysophospholipase L2 (2-acylglycerophosphotidate, n-C14:1) (EC 3.1.1.5), encoded by IKA_RS08465 or IKA_RS22750.
- 2-hexadecanoyl-sn-glycerol 3-phosphate + H2O → Glycerol 3-phosphate + 2 H+ + Hexadecanoate (n-C16:0) in the cytosol. Lysophospholipase L2 (2-acylglycerophosphotidate, n-C16:0) (EC 3.1.1.5), encoded by IKA_RS22750 or IKA_RS08465.
- 2-hexadec-9-enoyl-sn-glycerol 3-phosphate + H2O → Glycerol 3-phosphate + 2 H+ + Hexadecenoate (n-C16:1) in the cytosol. Lysophospholipase L2 (2-acylglycerophosphotidate, n-C16:1) (EC 3.1.1.5), encoded by IKA_RS22750 or IKA_RS08465.
- 2-octadecanoyl-sn-glycerol 3-phosphate + H2O → Glycerol 3-phosphate + 2 H+ + octadecanoate (n-C18:0) in the cytosol. Lysophospholipase L2 (2-acylglycerophosphotidate, n-C18:0) (EC 3.1.1.5), encoded by IKA_RS22750 or IKA_RS08465.
- 2-octadec-11-enoyl-sn-glycerol 3-phosphate + H2O → Glycerol 3-phosphate + 2 H+ + octadecenoate (n-C18:1) in the cytosol. Lysophospholipase L2 (2-acylglycerophosphotidate, n-C18:1) (EC 3.1.1.5), encoded by IKA_RS22750 or IKA_RS08465.
- 2-Acyl-sn-glycero-3-phosphoethanolamine (n-C12:0) + H2O → laurate + sn-Glycero-3-phosphoethanolamine + H+ in the cytosol. Lysophospholipase L2 (2-acylglycerophosphoethanolamine, n-C12:0) (EC 3.1.1.5), encoded by IKA_RS08465 or IKA_RS22750.
- 2-Acyl-sn-glycero-3-phosphoethanolamine (n-C14:0) + H2O → sn-Glycero-3-phosphoethanolamine + H+ + tetradecanoate (n-C14:0) in the cytosol. Lysophospholipase L2 (2-acylglycerophosphoethanolamine, n-C14:0) (EC 3.1.1.5), encoded by IKA_RS08465 or IKA_RS22750.
- 2-Acyl-sn-glycero-3-phosphoethanolamine (n-C14:1) + H2O → sn-Glycero-3-phosphoethanolamine + H+ + tetradecenoate (n-C14:1) in the cytosol. Lysophospholipase L2 (2-acylglycerophosphoethanolamine, n-C14:1) (EC 3.1.1.5), encoded by IKA_RS22750 or IKA_RS08465.
- 2-Acyl-sn-glycero-3-phosphoethanolamine (n-C16:0) + H2O → sn-Glycero-3-phosphoethanolamine + H+ + Hexadecanoate (n-C16:0) in the cytosol. Lysophospholipase L2 (2-acylglycerophosphoethanolamine, n-C16:0) (EC 3.1.1.5), encoded by IKA_RS08465 or IKA_RS22750.
- 2-Acyl-sn-glycero-3-phosphoethanolamine (n-C16:1) + H2O → sn-Glycero-3-phosphoethanolamine + H+ + Hexadecenoate (n-C16:1) in the cytosol. Lysophospholipase L2 (2-acylglycerophosphoethanolamine, n-C16:1) (EC 3.1.1.5), encoded by IKA_RS08465 or IKA_RS22750.
- 2-Acyl-sn-glycero-3-phosphoethanolamine (n-C18:0) + H2O → sn-Glycero-3-phosphoethanolamine + H+ + octadecanoate (n-C18:0) in the cytosol. Lysophospholipase L2 (2-acylglycerophosphoethanolamine, n-C18:0) (EC 3.1.1.5), encoded by IKA_RS08465 or IKA_RS22750.
- 2-Acyl-sn-glycero-3-phosphoethanolamine (n-C18:1) + H2O → sn-Glycero-3-phosphoethanolamine + H+ + octadecenoate (n-C18:1) in the cytosol. Lysophospholipase L2 (2-acylglycerophosphoethanolamine, n-C18:1) (EC 3.1.1.5), encoded by IKA_RS22750 or IKA_RS08465.
- 2-Acyl-sn-glycero-3-phosphoglycerol (n-C12:0) + H2O → laurate + Glycerophosphoglycerol + H+ in the cytosol. Lysophospholipase L2 (2-acylglycerophosphoglycerol, n-C12:0) (EC 3.1.1.5), encoded by IKA_RS08465 or IKA_RS22750.
- 2-Acyl-sn-glycero-3-phosphoglycerol (n-C14:0) + H2O → Glycerophosphoglycerol + H+ + tetradecanoate (n-C14:0) in the cytosol. Lysophospholipase L2 (2-acylglycerophosphoglycerol, n-C14:0) (EC 3.1.1.5), encoded by IKA_RS22750 or IKA_RS08465.
- 2-Acyl-sn-glycero-3-phosphoglycerol (n-C14:1) + H2O → Glycerophosphoglycerol + H+ + tetradecenoate (n-C14:1) in the cytosol. Lysophospholipase L2 (2-acylglycerophosphoglycerol, n-C14:1) (EC 3.1.1.5), encoded by IKA_RS08465 or IKA_RS22750.
- 2-Acyl-sn-glycero-3-phosphoglycerol (n-C16:0) + H2O → Glycerophosphoglycerol + H+ + Hexadecanoate (n-C16:0) in the cytosol. Lysophospholipase L2 (2-acylglycerophosphoglycerol, n-C16:0) (EC 3.1.1.5), encoded by IKA_RS22750 or IKA_RS08465.
- 2-Acyl-sn-glycero-3-phosphoglycerol (n-C16:1) + H2O → Glycerophosphoglycerol + H+ + Hexadecenoate (n-C16:1) in the cytosol. Lysophospholipase L2 (2-acylglycerophosphoglycerol, n-C16:1) (EC 3.1.1.5), encoded by IKA_RS22750 or IKA_RS08465.
- 2-Acyl-sn-glycero-3-phosphoglycerol (n-C18:0) + H2O → Glycerophosphoglycerol + H+ + octadecanoate (n-C18:0) in the cytosol. Lysophospholipase L2 (2-acylglycerophosphoglycerol, n-C18:0) (EC 3.1.1.5), encoded by IKA_RS22750 or IKA_RS08465.
- 2-Acyl-sn-glycero-3-phosphoglycerol (n-C18:1) + H2O → Glycerophosphoglycerol + H+ + octadecenoate (n-C18:1) in the cytosol. Lysophospholipase L2 (2-acylglycerophosphoglycerol, n-C18:1) (EC 3.1.1.5), encoded by IKA_RS22750 or IKA_RS08465.
- N-methylethanolaminium phosphate(1-) + CTP + H+ ⇌ CDP-N-methylethanolamine + Diphosphate in the cytosol. CTP:N-methylethanolamine-phosphate cytidylyltransferase, encoded by WP_000288284.1 or IKA_RS00050.

Subsystem: Glycerophospholipid metabolism